CDP-diacylglycerol biosynthesis III in an organism or community that the file does not name
Subsystem of BF (cumbof/muODE), a genome-scale metabolic model of an organism or community that the file does not name. It holds 15 reactions and 1 gene.

1. CTP:phosphatidate cytidyltransferase, EC 2.7.7.41
   CTP + 1,2-diacyl-sn-glycerol 3-phosphate <=> H+ + PPi + CDP-diacylglycerol  (cytosol)
   Genes: CR626927_1_3325
   KEGG R01799; MetaNetX MNXR107177

2. CDP-diacylglycerol synthetase (n-C12:0), EC 2.7.7.41
   CTP + 1,2-didodecanoyl-sn-glycerol 3-phosphate => H+ + PPi + CDP-1,2-didodecanoylglycerol  (cytosol)
   Genes: CR626927_1_3325

3. CDP-diacylglycerol synthetase (n-C14:0), EC 2.7.7.41
   CTP + 1,2-ditetradecanoyl-sn-glycerol 3-phosphate => H+ + PPi + CDP-1,2-ditetradecanoylglycerol  (cytosol)
   Genes: CR626927_1_3325

4. CDP-diacylglycerol synthetase (n-C14:1), EC 2.7.7.41
   CTP + 1,2-ditetradec-7-enoyl-sn-glycerol 3-phosphate => H+ + PPi + CDP-1,2-ditetradec-7-enoylglycerol  (cytosol)
   Genes: CR626927_1_3325

5. CDP-diacylglycerol synthetase (n-C16:0), EC 2.7.7.41
   CTP + 1,2-dihexadecanoyl-sn-glycerol 3-phosphate => H+ + PPi + CDP-1,2-dihexadecanoylglycerol  (cytosol)
   Genes: CR626927_1_3325

6. CDP-diacylglycerol synthetase (n-C16:1), EC 2.7.7.41
   CTP + 1,2-dihexadec-9-enoyl-sn-glycerol 3-phosphate => H+ + PPi + CDP-1,2-dihexadec-9-enoylglycerol  (cytosol)
   Genes: CR626927_1_3325

7. CDP-diacylglycerol synthetase (n-C18:0), EC 2.7.7.41
   CTP + 1,2-dioctadecanoyl-sn-glycerol 3-phosphate => H+ + PPi + CDP-1,2-dioctadecanoylglycerol  (cytosol)
   Genes: CR626927_1_3325

8. CDP-diacylglycerol synthetase (n-C18:1), EC 2.7.7.41
   CTP + 1,2-dioctadec-11-enoyl-sn-glycerol 3-phosphate => H+ + PPi + CDP-1,2-dioctadec-11-enoylglycerol  (cytosol)
   Genes: CR626927_1_3325

9. isoheptadecanoyl-phosphatidate cytidylyltransferase, EC 2.7.7.41
   CTP + 1,2-diisoheptadecanoyl-sn-glycerol 3-phosphate <=> H+ + PPi + CDP-1,2-diisoheptadecanoylglycerol  (cytosol)
   Genes: CR626927_1_3325

10. anteisoheptadecanoyl-phosphatidate cytidylyltransferase, EC 2.7.7.41
   CTP + 1,2-dianteisoheptadecanoyl-sn-glycerol 3-phosphate <=> H+ + PPi + CDP-1,2-dianteisoheptadecanoylglycerol  (cytosol)
   Genes: CR626927_1_3325

11. isotetradecanoyl-phosphatidate cytidylyltransferase, EC 2.7.7.41
   CTP + 1,2-diisotetradecanoyl-sn-glycerol 3-phosphate <=> H+ + PPi + CDP-1,2-diisotetradecanoylglycerol  (cytosol)
   Genes: CR626927_1_3325

12. isopentadecanoyl-phosphatidate cytidylyltransferase, EC 2.7.7.41
   CTP + 1,2-diisopentadecanoyl-sn-glycerol 3-phosphate <=> H+ + PPi + CDP-1,2-diisopentadecanoylglycerol  (cytosol)
   Genes: CR626927_1_3325

13. anteisopentadecanoyl-phosphatidate cytidylyltransferase, EC 2.7.7.41
   CTP + 1,2-dianteisopentadecanoyl-sn-glycerol 3-phosphate <=> H+ + PPi + CDP-1,2-dianteisopentadecanoylglycerol  (cytosol)
   Genes: CR626927_1_3325

14. isohexadecanoyl-phosphatidate cytidylyltransferase, EC 2.7.7.41
   CTP + 1,2-diisohexadecanoyl-sn-glycerol 3-phosphate <=> H+ + PPi + CDP-1,2-diisohexadecanoylglycerol  (cytosol)
   Genes: CR626927_1_3325

15. CDP-2-O-(3'-hydroxy)geranyl-3-O-geranyl-sn-glycerol synthase, EC 2.7.7.41
   CTP + 2-O-(3’-hydroxy)geranyl-3-O-geranyl-sn-glycerol => PPi + CDP-2-O-(3’-hydroxy)geranyl-3-O-geranyl-sn-glycerol  (cytosol)
   Genes: CR626927_1_3325